One subsystem of KBase model GCF_000724625.1, a genome-scale metabolic model of Fimbriimonas ginsengisoli Gsoil 348: 32 reactions and 30 genes.
The model file names no subsystems; reactions are grouped by the subsystem or pathway that their identifiers have in BiGG, VMH, KEGG or MetaCyc, so a group may be only a fragment of its pathway.

- ATP + CMP + H+ ⇌ ADP + CDP in the cytosol. ATP:CMP phosphotransferase (EC 2.7.4.14, 2.7.4.25), encoded by OP10G_RS23165.
- ATP + CDP ⇌ ADP + CTP in the cytosol. ATP:CDP phosphotransferase (EC 2.7.4.6), encoded by OP10G_RS09415.
- ATP + NH3 + UTP ⇌ ADP + Phosphate + CTP + 2 H+ in the cytosol. UTP:ammonia ligase(ADP-forming) (EC 6.3.4.2), encoded by OP10G_RS08340.
- CTP + trdrd → H2O + dCTP + trdox in the cytosol. 2'-Deoxyuridine 5'-triphosphate:oxydized-thioredoxin 2'-oxidoreductase (EC 1.17.4.2), no gene assigned.
- ATP + dCDP ⇌ ADP + dCTP in the cytosol. ATP:dCDP phosphotransferase (EC 2.7.4.6), encoded by OP10G_RS09415.
- NADPH + H+ + trdox ⇌ NADP + trdrd in the cytosol. NADPH:oxidized-thioredoxin oxidoreductase (EC 1.6.4.5, 1.8.1.9), encoded by OP10G_RS05545 and OP10G_RS12830 and OP10G_RS23145 and OP10G_RS15125.
- ATP + H+ + dCMP ⇌ ADP + dCDP in the cytosol. ATP:dCMP phosphotransferase (EC 2.7.4.14, 2.7.4.25), encoded by OP10G_RS23165.
- H2O + H+ + dCMP → NH3 + dUMP in the cytosol. dCMP aminohydrolase (EC 3.5.4.12), encoded by OP10G_RS14860.
- ATP + Deoxyuridine ⇌ ADP + H+ + dUMP in the cytosol. ATP:deoxyuridine 5'-phosphotransferase (EC 2.7.1.21), encoded by OP10G_RS13850.
- H2O + dUMP → Phosphate + Deoxyuridine in the cytosol. 2'-Deoxyuridine 5'-monophosphate phosphohydrolase (EC 3.1.3.5), encoded by OP10G_RS02290.
- Phosphate + Deoxyuridine ⇌ Uracil + deoxyribose-1-phosphate in the cytosol. deoxyuridine:orthophosphate 2-deoxy-D-ribosyltransferase (EC 2.4.2.1, 2.4.2.23, 2.4.2.3), encoded by OP10G_RS21370 or OP10G_RS05340.
- Uracil + ribose-5-phosphate → H2O + Pseudouridine 5'-phosphate in the cytosol. uracil hydro-lyase (adding D-ribose 5-phosphate;pseudouridine-5'-phosphate-forming) (EC 3.2.-.-, 4.2.1.70), encoded by (OP10G_RS19845 and OP10G_RS02975) or (OP10G_RS17705 and OP10G_RS18190).
- Uracil + PRPP → PPi + H+ + UMP in the cytosol. UMP:diphosphate phospho-alpha-D-ribosyltransferase (EC 2.4.2.9), encoded by OP10G_RS21410 and OP10G_RS09080.
- ATP + H+ + UMP → ADP + UDP in the cytosol. ATP:UMP phosphotransferase (EC 2.7.4.14, 2.7.4.22, 2.7.4.4), no gene assigned.
- Phosphate + Uridine ⇌ Uracil + Ribose 1-phosphate in the cytosol. Uridine:phosphate alpha-D-ribosyltransferase (EC 2.4.2.2, 2.4.2.3), encoded by OP10G_RS05340.
- Phosphate + Cytidine ⇌ Cytosine + Ribose 1-phosphate in the cytosol. Cytidine:orthophosphate alpha-D-ribosyltransferase (EC 2.4.2.2), encoded by OP10G_RS05340.
- 5-10-Methylenetetrahydrofolate + dUMP + FADH2 → FAD + H+ + Tetrahydrofolate + dTMP in the cytosol. 5,10-methylenetetrahydrofolate,NADPH:dUMP C-methyltransferase (EC 2.1.1.148), no gene assigned.
- ATP + Thymidine ⇌ ADP + H+ + dTMP in the cytosol. ATP:thymidine 5'-phosphotransferase (EC 2.7.1.21), encoded by OP10G_RS13850.
- ATP + H+ + dTMP ⇌ ADP + dTDP in the cytosol. ATP:dTMP phosphotransferase (EC 2.7.4.12, 2.7.4.13, 2.7.4.9), encoded by OP10G_RS03885.
- ATP + dTDP ⇌ ADP + TTP in the cytosol. ATP:dTDP phosphotransferase (EC 2.7.4.6), encoded by OP10G_RS09415.
- PRPP + Orotate → PPi + H+ + Orotidylic acid in the cytosol. Orotidine-5'-phosphate:diphosphate phospho-alpha-D-ribosyl-transferase (EC 2.4.2.10), encoded by OP10G_RS19350.
- H+ + Orotidylic acid → CO2 + UMP in the cytosol. orotidine-5'-phosphate carboxy-lyase (UMP-forming) (EC 4.1.1.23), encoded by OP10G_RS14610.
- H2O + S-Dihydroorotate ⇌ H+ + N-Carbamoyl-L-aspartate in the cytosol. (S)-Dihydroorotate amidohydrolase (EC 3.5.2.3), encoded by OP10G_RS17580 and OP10G_RS09100.
- ITP + Cytidine ⇌ CMP + H+ + IDP in the cytosol. ITP:cytidine 5'-phosphotransferase (EC 2.7.1.48), encoded by OP10G_RS23165.
- ATP + dUDP ⇌ ADP + dUTP in the cytosol. ATP:dUDP phosphotransferase (EC 2.7.4.6), encoded by OP10G_RS09415.
- H2O + dUTP → PPi + 2 H+ + dUMP in the cytosol. dUTP nucleotidohydrolase (EC 3.6.1.19, 3.6.1.23), encoded by OP10G_RS07050.
- H2O + 2 ATP + L-Glutamine + H2CO3 → 2 ADP + Phosphate + L-Glutamate + 2 H+ + Carbamoylphosphate in the cytosol. hydrogen-carbonate:L-glutamine amido-ligase (ADP-forming, carbamate-phosphorylating) (EC 6.3.5.5), encoded by OP10G_RS20895 and OP10G_RS04320 and OP10G_RS19530 and OP10G_RS22170.
- L-Aspartate + Carbamoylphosphate → Phosphate + H+ + N-Carbamoyl-L-aspartate in the cytosol. Carbamoyl-phosphate:L-aspartate carbamoyltransferase (EC 2.1.3.2), encoded by OP10G_RS09085.
- H2O + H+ + Deoxycytidine → NH3 + Deoxyuridine in the cytosol. Deoxycytidine aminohydrolase (EC 3.5.4.14, 3.5.4.5), encoded by OP10G_RS15205.
- H2O + H+ + Cytidine → NH3 + Uridine in the cytosol. Cytidine aminohydrolase (EC 3.5.4.5), encoded by OP10G_RS15205.
- ATP + UDP ⇌ ADP + UTP in the cytosol. ATP:UDP phosphotransferase (EC 2.7.4.6), encoded by OP10G_RS09415.
- H2O + ATP + L-Glutamine + UTP → ADP + Phosphate + L-Glutamate + CTP + 2 H+ in the cytosol. UTP:L-glutamine amido-ligase (ADP-forming) (EC 6.3.4.2), encoded by OP10G_RS08340.

Subsystem: Pyrimidine metabolism